Pathway: Valine, leucine and isoleucine degradation - Asticcacaulis sp. DW145
KEGG pathway astd00280
Organism: Asticcacaulis sp. DW145 (Prokaryotes > Bacteria > Alphaproteobacteria > Asticcacaulis)
Projected from a reference pathway through KEGG orthologs, so not all of it need apply to this organism.
Only part of this genome's gene assignments is listed here.
Class: Metabolism > Amino acid metabolism

Leucine degradation, leucine => acetoacetate + acetyl-CoA (module M00036, partly present)
1. L-Leucine <=> 4-Methyl-2-oxopentanoate. L-Leucine + 2-Oxoglutarate <=> 4-Methyl-2-oxopentanoate + L-Glutamate (R01090, EC 2.6.1.42). Catalysed by branched-chain amino acid aminotransferase: ATDW_05130.
2. 4-Methyl-2-oxopentanoate + Enzyme N6-(lipoyl)lysine => [Dihydrolipoyllysine-residue (2-methylpropanoyl)transferase] S-(3-methylbutanoyl)dihydrolipoyllysine. Reaction R07601 then R07602.
3. [Dihydrolipoyllysine-residue (2-methylpropanoyl)transferase] S-(3-methylbutanoyl)dihydrolipoyllysine => 3-Methylbutanoyl-CoA + Enzyme N6-(dihydrolipoyl)lysine. Reaction R04097.
4. Enzyme N6-(dihydrolipoyl)lysine => Enzyme N6-(lipoyl)lysine. Enzyme N6-(dihydrolipoyl)lysine + NAD+ <=> Enzyme N6-(lipoyl)lysine + NADH + H+ (R07618, EC 1.8.1.4). Catalysed by dihydrolipoyl dehydrogenase: lpdA (ATDW_02260), lpdA (ATDW_29200).
5. From the product of step 3: 3-Methylbutanoyl-CoA => 3-Methylcrotonyl-CoA. 3-Methylbutanoyl-CoA + FAD <=> 3-Methylcrotonyl-CoA + FADH2 (R04095, EC 1.3.8.4). Catalysed by isovaleryl-CoA dehydrogenase: ATDW_19120.
6. 3-Methylcrotonyl-CoA => 3-Methylglutaconyl-CoA. ATP + 3-Methylcrotonyl-CoA + HCO3- <=> ADP + Orthophosphate + 3-Methylglutaconyl-CoA (R04138, EC 6.4.1.4). Catalysed by 3-methylcrotonyl-CoA carboxylase alpha subunit: ATDW_19110; 3-methylcrotonyl-CoA carboxylase beta subunit: ATDW_19090.
7. 3-Methylglutaconyl-CoA <=> (S)-3-Hydroxy-3-methylglutaryl-CoA. (S)-3-Hydroxy-3-methylglutaryl-CoA <=> 3-Methylglutaconyl-CoA + H2O (R02085, EC 4.2.1.18). Catalysed by methylglutaconyl-CoA hydratase: ATDW_19100.
8. (S)-3-Hydroxy-3-methylglutaryl-CoA => Acetoacetate. (S)-3-Hydroxy-3-methylglutaryl-CoA <=> Acetyl-CoA + Acetoacetate (R01360, EC 4.1.3.4). Catalysed by hydroxymethylglutaryl-CoA lyase: ATDW_19130.

Further reactions
* L-Leucine <=> 4-Methyl-2-oxopentanoate. L-Leucine + H2O + NAD+ <=> 4-Methyl-2-oxopentanoate + Ammonia + NADH + H+ (R01088, EC 1.4.1.9). Catalysed by leucine dehydrogenase: ATDW_19170.
* 2-Methylbut-2-enoyl-CoA => (2S,3S)-3-Hydroxy-2-methylbutanoyl-CoA. (2S,3S)-3-Hydroxy-2-methylbutanoyl-CoA <=> 2-Methylbut-2-enoyl-CoA + H2O (R04204, EC 4.2.1.17). Catalysed by 3-hydroxyacyl-CoA dehydrogenase / enoyl-CoA hydratase / 3-hydroxybutyryl-CoA epimerase: ATDW_08860.
* (2S,3S)-3-Hydroxy-2-methylbutanoyl-CoA <=> 2-Methylacetoacetyl-CoA. (2S,3S)-3-Hydroxy-2-methylbutanoyl-CoA + NAD+ <=> 2-Methylacetoacetyl-CoA + NADH + H+ (R04203, EC 1.1.1.35). Catalysed by 3-hydroxyacyl-CoA dehydrogenase / enoyl-CoA hydratase / 3-hydroxybutyryl-CoA epimerase: ATDW_08860.
* 2-Methylprop-2-enoyl-CoA => (S)-3-Hydroxyisobutyryl-CoA. 2-Methylprop-2-enoyl-CoA + H2O <=> (S)-3-Hydroxyisobutyryl-CoA (R04224, EC 4.2.1.17). Catalysed by 3-hydroxyacyl-CoA dehydrogenase / enoyl-CoA hydratase / 3-hydroxybutyryl-CoA epimerase: ATDW_08860.
* 3-Methylcrotonyl-CoA <=> 3-Hydroxyisovaleryl-CoA. 3-Hydroxyisovaleryl-CoA <=> 3-Methylcrotonyl-CoA + H2O (R04137, EC 4.2.1.17). Catalysed by 3-hydroxyacyl-CoA dehydrogenase / enoyl-CoA hydratase / 3-hydroxybutyryl-CoA epimerase: ATDW_08860.
* L-Valine <=> 3-Methyl-2-oxobutanoic acid. L-Valine + 2-Oxoglutarate <=> 3-Methyl-2-oxobutanoic acid + L-Glutamate (R01214, EC 2.6.1.42). Catalysed by branched-chain amino acid aminotransferase: ATDW_05130.
* L-Valine <=> 3-Methyl-2-oxobutanoic acid. L-Valine + H2O + NAD+ <=> 3-Methyl-2-oxobutanoic acid + Ammonia + NADH + H+ (R01434, EC 1.4.1.9). Catalysed by leucine dehydrogenase: ATDW_19170.
* L-Isoleucine <=> (S)-3-Methyl-2-oxopentanoic acid. L-Isoleucine + 2-Oxoglutarate <=> (S)-3-Methyl-2-oxopentanoic acid + L-Glutamate (R02199, EC 2.6.1.42). Catalysed by branched-chain amino acid aminotransferase: ATDW_05130.
* L-3-Aminoisobutanoate <=> (S)-Methylmalonate semialdehyde. L-Alanine + (S)-Methylmalonate semialdehyde <=> Pyruvate + L-3-Aminoisobutanoate (R04187, EC 2.6.1.18). Catalysed by beta-alanine--pyruvate transaminase: ATDW_06410.
